One subsystem of AGORA2 Staphylococcus aureus M1083, a genome-scale metabolic model of Staphylococcus aureus M1083, version 2.01: 8 reactions and 8 genes.

1. 4-hydroxy-tetrahydrodipicolinate synthase
   L-Aspartate 4-semialdehyde + Pyruvate <=> 4-hydroxy-tetrahydrodipicolinate + H2O + H+  (cytosol)
   Genes: 1169264.3.1251.peg

2. 4-hydroxy-tetrahydrodipicolinate reductase
   4-hydroxy-tetrahydrodipicolinate + H+ + NADH <=> H2O + NAD+ + 2,3,4,5-Tetrahydrodipicolinate  (cytosol)
   Genes: 1169264.3.1252.peg

3. L,L-diaminopimelate aminotransferase (irreversible)
   L-glutamate + H2O + H+ + 2,3,4,5-Tetrahydrodipicolinate => LL-2,6-Diaminoheptanedioate + 2-Oxoglutarate  (cytosol)
   Genes: 1169264.3.1253.peg

4. diaminopimelate epimerase, EC 5.1.1.7
   LL-2,6-Diaminoheptanedioate <=> meso-2,6-Diaminoheptanedioate  (cytosol)
   Genes: WW3_RS10285

5. diaminopimelate decarboxylase, EC 4.1.1.20
   meso-2,6-Diaminoheptanedioate + H+ => CO2 + L-lysine  (cytosol)
   Genes: 1169264.3.1539_21.peg

6. lysine decarboxylase, EC 4.1.1.18
   H+ + L-lysine => 1,5-Diaminopentane + CO2  (cytosol)
   Genes: WW3_RS05990

7. Acetyl-L,L-diaminopimelate aminotransferase, EC 2.6.1.-
   2-Oxoglutarate + N6-Acetyl-LL-2,6-diaminoheptanedioate <=> N Acetyl L 2 amino 6 oxopimelate + L-glutamate  (cytosol)
   Genes: 1169264.3.1254.peg

8. N-acetyl-L,L-diaminopimelate deacetylase irreversible
   H2O + N6-Acetyl-LL-2,6-diaminoheptanedioate => LL-2,6-Diaminoheptanedioate + Acetate  (cytosol)
   Genes: 1169264.3.1255_18.peg

Genes: 1169264.3.1253.peg, 1169264.3.1252.peg, 1169264.3.1251.peg, 1169264.3.1254.peg, 1169264.3.1255_18.peg, 1169264.3.1539_21.peg, WW3_RS10285, WW3_RS05990

Subsystem: Lysine metabolism